90245.4 (emmamglass/Bacterial_Pathogens_GENRE_Database): Phenylalanine, tyrosine and tryptophan biosynthesis
Organism: Oligella urethralis
19 reactions and 20 genes.
The model file names no subsystems; reactions are grouped by the subsystem or pathway that their identifiers have in BiGG, VMH, KEGG or MetaCyc, so a group may be only a fragment of its pathway.
Gene identifiers with a prefix, such as our:CEQ07_03435, appear to be sequence matches in KEGG and can belong to other species.

1. Dahpsyn-Rxn.N (rxn38069_c), EC 2.5.1.54, 4.1.2.15
   H2O + Phosphoenolpyruvate + D-Erythrose4-phosphate → DAHP + Phosphate  (cytosol)
   Genes: our:CEQ07_03435

2. 3-Dehydroquinate-Synthase-Rxn.D (rxn32559_c), EC 4.2.3.4
   DAHP → Phosphate + 5-Dehydroquinate  (cytosol)
   Genes: our:CEQ07_00305

3. 3-DEHYDROQUINATE-DEHYDRATASE-RXN (rxn30580_c), EC 4.2.1.10
   5-Dehydroquinate ⇌ 3-Dehydroshikimate + H2O  (cytosol)
   Genes: our:CEQ07_01035

4. Shikimate 5-Dehydrogenase (rxn27110_c), EC 1.1.1.25, 1.1.1.282
   NADP + Shikimate ⇌ NADPH + H+ + 3-Dehydroshikimate  (cytosol)
   Genes: amim:MIM_c29490

5. L-Arogenate hydro-lyase (decarboxylating) (rxn19253_c), EC 4.2.1.51, 4.2.1.91
   Pretyrosine + H+ → H2O + CO2 + L-Phenylalanine  (cytosol)
   Genes: our:CEQ07_07200 or ncb:C0V82_24565

6. L-arogenate:2-oxoglutarate aminotransferase (rxn37694_c), EC 2.6.1.57, 2.6.1.78
   Oxaloacetate + Pretyrosine ⇌ L-Aspartate + Prephenate  (cytosol)
   Genes: our:CEQ07_07335

7. Prephenate Dehydrogenase (rxn33078_c), EC 1.3.1.12
   Prephenate + NAD → p-hydroxyphenylpyruvate + NADH + CO2  (cytosol)
   Genes: our:CEQ07_07190

8. Prephenate Dehydratase (rxn33346_c), EC 4.2.1.51, 4.2.1.91
   H+ + Prephenate → H2O + CO2 + Phenylpyruvate  (cytosol)
   Genes: our:CEQ07_07200 or ncb:C0V82_24565

9. ATP:shikimate 3-phosphotransferase (rxn38710_c), EC 2.7.1.71
   Shikimate + ATP ⇌ ADP + H+ + 3-phosphoshikimate  (cytosol)
   Genes: our:CEQ07_00300

10. 3-Phosphoshikimate 1-Carboxyvinyltransferase (rxn33166_c), EC 2.5.1.19
   3-phosphoshikimate + Phosphoenolpyruvate → 5-O--1-Carboxyvinyl-3-phosphoshikimate + Phosphate  (cytosol)
   Genes: our:CEQ07_07185

11. Chorismate Synthase (rxn32460_c), EC 4.2.3.5
   5-O--1-Carboxyvinyl-3-phosphoshikimate → Phosphate + Chorismate  (cytosol)
   Genes: our:CEQ07_05660

12. ANS (rxn38043_c), EC 4.1.3.27
   Chorismate + L-Glutamine → Pyruvate + L-Glutamate + H+ + Anthranilate  (cytosol)
   Genes: our:CEQ07_00525 or our:CEQ07_00520

13. ANPRT (rxn38274_c), EC 2.4.2.18
   Anthranilate + PRPP → N-5-phosphoribosyl-anthranilate + PPi + H+  (cytosol)
   Genes: our:CEQ07_00515 or aat:D11S_1373 or daa:AKL17_1428

14. Pra Isomerase (rxn28082_c), EC 5.3.1.24
   N-5-phosphoribosyl-anthranilate ⇌ 1-(2-carboxyphenylamino)-1-deoxyribulose 5-phosphate  (cytosol)
   Genes: our:CEQ07_07630

15. 1-(2-Carboxyphenylamino)-1-deoxy-D-ribulose-5-phosphate (rxn33706_c), EC 4.1.1.48
   1-(2-carboxyphenylamino)-1-deoxyribulose 5-phosphate + H+ → H2O + CO2 + Indoleglycerol phosphate  (cytosol)
   Genes: our:CEQ07_00510

16. (1S,2R)-1-C-(Indol-3-Yl)Glycerol 3-Phosphate D-Glyceraldehyde-3-Phosphate-Lyase (rxn33281_c), EC 4.1.2.8, 4.2.1.20
   Indoleglycerol phosphate ⇌ Glyceraldehyde3-phosphate + indol  (cytosol)
   Genes: our:CEQ07_08045 or our:CEQ07_08040

17. L-Serine hydro-lyase (adding indoleglycerol-phosphate) (rxn30979_c), EC 4.2.1.122, 4.2.1.20
   L-Serine + indol → L-Tryptophan + H2O  (cytosol)
   Genes: our:CEQ07_08045 or our:CEQ07_08040

18. Chorismate Pyruvate-Lyase (Amino-Accepting; Anthranilate-Forming) (rxn32242_c), EC 4.1.3.27
   NH3 + Chorismate → H2O + Pyruvate + H+ + Anthranilate  (cytosol)
   Genes: our:CEQ07_00525 or our:CEQ07_00520

19. Chorismate Mutase (rxn33299_c), EC 5.4.99.5
   Chorismate → Prephenate  (cytosol)
   Genes: our:CEQ07_07200

Genes: our:CEQ07_00515, aat:D11S_1373, daa:AKL17_1428, our:CEQ07_08045, our:CEQ07_08040, our:CEQ07_07190, our:CEQ07_03435, our:CEQ07_00525, our:CEQ07_00520, our:CEQ07_07185, our:CEQ07_01035, our:CEQ07_07200, ncb:C0V82_24565, our:CEQ07_05660, our:CEQ07_07335, our:CEQ07_00300, our:CEQ07_00510, our:CEQ07_07630, amim:MIM_c29490, our:CEQ07_00305